unknown_taxon_SEED_model (freiburgermsu/CommScores): Tyrosine metabolism
Organism: an organism or community that the file does not name
6 reactions and 18 genes.
The model file names no subsystems; reactions are grouped by the subsystem or pathway that their identifiers have in BiGG, VMH, KEGG or MetaCyc, so a group may be only a fragment of its pathway.

reaction | equation | compartment | EC | gene rule | PMID
rxn01203_c0: rxn01203 | 2,4-Dihydroxyhept-2-enedioate -> Pyruvate + 4-Oxobutanoate | cytosol | 4.1.2.- | PK_S18_assembly.RAST.CDS.406 or PK_S18_assembly.RAST.CDS.406_mRNA | -
rxn01825_c0: Homogentisate:oxygen 1,2-oxidoreductase (decyclizing) | O2 + Homogentisate -> H+ + 4-Maleylacetoacetate | cytosol | 1.13.11.5 | PK_S18_assembly.RAST.CDS.4525 or PK_S18_assembly.RAST.CDS.4525_mRNA | -
rxn02276_c0: 4-Maleylacetoacetate cis-trans-isomerase | 4-Maleylacetoacetate <-> Fumarylacetoacetate | cytosol | 5.2.1.2 | PK_S18_assembly.RAST.CDS.4528 | -
rxn00993_c0: 4 fumarylacetoacetate fumarylhydrolase | H+ + Fumarate + Acetoacetate <-> H2O + Fumarylacetoacetate | cytosol | 3.7.1.2 | (PK_S18_assembly.RAST.CDS.1359 or PK_S18_assembly.RAST.CDS.1359_mRNA or PK_S18_assembly.RAST.CDS.2219 or PK_S18_assembly.RAST.CDS.2219_mRNA or PK_S18_assembly.RAST.CDS.417 or PK_S18_assembly.RAST.CDS.417_mRNA or PK_S18_assembly.RAST.CDS.4796 or PK_S18_assembly.RAST.CDS.4796_mRNA or PK_S18_assembly.RAST.CDS.5054 or PK_S18_assembly.RAST.CDS.5054_mRNA) and (PK_S18_assembly.RAST.CDS.4524 or PK_S18_assembly.RAST.CDS.4524_mRNA) | -
rxn00529_c0: L tyrosine carboxy lyase tyramine forming | H+ + L-Tyrosine -> CO2 + Tyramine | cytosol | 4.1.1.25, 4.1.1.28 | PK_S18_assembly.RAST.CDS.1257 | -
rxn01499_c0: 3 4 Dihydroxy L phenylalanine carboxy lyase | H+ + L-Dopa -> CO2 + Dopamine | cytosol | 4.1.1.25, 4.1.1.28 | PK_S18_assembly.RAST.CDS.1257 | -